Pyruvate metabolism in Shigella dysenteriae 1617
Subsystem of AGORA2 Shigella dysenteriae 1617, a genome-scale metabolic model of Shigella dysenteriae 1617, version 2.01. It holds 21 reactions and 28 genes.

- Acetaldehyde + Coenzyme A + Nicotinamide adenine dinucleotide ⇌ Acetyl-CoA + proton + Nicotinamide adenine dinucleotide - reduced in the cytosol. acetaldehyde dehydrogenase (acetylating) (EC 1.2.1.10), encoded by SD1617_RS26675. MetaNetX MNXR353.
- Acetyl-CoA + Carboxybiotin-carboxyl-carrier protein → Holocarboxylase (biotin covalent bound to Lys residue of apoC) + Malonyl-CoA in the cytosol. Acetyl-CoA:carbon-dioxide ligase (ADP-forming) (EC 6.4.1.2), encoded by SD1617_RS17255 and SD1617_RS06900. MetaNetX MNXR48676.
- Acetyl-CoA + Carbon dioxide + Reduced ferredoxin ⇌ Coenzyme A + Oxidized ferredoxin + proton + Pyruvate in the cytosol. Pyruvate-flavodoxin oxidoreductase (EC 1.2.7.-) (EC 1.2.7.1), encoded by SD1617_RS25650. MetaNetX MNXR84837.
- D-lactate + Nicotinamide adenine dinucleotide ⇌ proton + Nicotinamide adenine dinucleotide - reduced + Pyruvate in the cytosol. D-Lactate Dehydrogenase (EC 1.1.1.28), encoded by SD1617_RS21455 or SD1617_RS25635. Rhea 16372; KEGG R00704; MetaNetX MNXR101037.
- Coenzyme A + Pyruvate → Acetyl-CoA + Formate in the cytosol. pyruvate formate lyase (EC 2.3.1.54), encoded by (SD1617_RS09165 or SD1617_RS14265 or SD1617_RS01700 or SD1617_RS02395) or (SD1617_RS02390 or SD1617_RS01695 or SD1617_RS14260). MetaNetX MNXR4175.
- Acetyl-CoA + hydrogenphosphate ⇌ Acetyl phosphate + Coenzyme A in the cytosol. phosphotransacetylase (EC 2.3.1.8), encoded by SD1617_RS07020. MetaNetX MNXR4502.
- Acetate + ATP ⇌ Acetyl phosphate + ADP in the cytosol. acetate kinase (EC 2.7.2.1), encoded by SD1617_RS09170 or SD1617_RS07025. MetaNetX MNXR390.
- Acetyl phosphate + Water → Acetate + proton + hydrogenphosphate in the cytosol. acylphosphatase (2) (EC 3.6.1.7), encoded by SD1617_RS15290. MetaNetX MNXR461.
- Water + Pyruvate + Ubiquinone-8 → Acetate + Carbon dioxide + Ubiquinol-8 in the cytosol. pyruvate oxidase (EC 1.2.2.2), encoded by SD1617_RS02205. MetaNetX MNXR55841.
- Carbon dioxide + Nicotinamide adenine dinucleotide - reduced + Succinyl-CoA → 2-Oxoglutarate + Coenzyme A + Nicotinamide adenine dinucleotide in the cytosol. 2-Oxogluterate synthase (EC 1.2.4.2, 1.8.1.4, 2.3.1.61), encoded by SD1617_RS13730 or SD1617_RS13735. MetaNetX MNXR595.
- D-Glyceraldehyde + proton + Nicotinamide adenine dinucleotide - reduced ⇌ Glycerol + Nicotinamide adenine dinucleotide in the cytosol. alcohol dehydrogenase (glycerol) (EC 1.1.1.1), encoded by SD1617_RS24730 or SD1617_RS26675 or SD1617_RS02750. MetaNetX MNXR68334.
- 2 Ferricytochrome c + L-lactate → 2 Ferrocytochrome C + 2 proton + Pyruvate in the cytosol. L-Lactate dehydrogenase, irreversible, encoded by SD1617_RS04205.
- L-lactate + Ubiquinone-8 → Pyruvate + Ubiquinol-8 in the cytosol. L-Lactate dehydrogenase (ubiquinone) (EC 1.1.2.3), encoded by SD1617_RS04205. MetaNetX MNXR55668.
- L-lactate + Menaquinone 8 → Menaquinol 8 + Pyruvate in the cytosol. L-Lactate dehydrogenase (menaquinone) (EC 1.1.2.3), encoded by SD1617_RS04205. MetaNetX MNXR69304.
- L-malate + Nicotinamide adenine dinucleotide phosphate → Carbon dioxide + Nicotinamide adenine dinucleotide phosphate - reduced + Pyruvate in the cytosol. Malic Enzyme (NADP) (EC 1.1.1.40), encoded by SD1617_RS06180. Rhea 18256; KEGG R00216; MetaNetX MNXR101443.
- Dihydroxyacetone phosphate → methylglyoxal + hydrogenphosphate in the cytosol. Methylglyoxal Synthase (EC 4.2.3.3), encoded by SD1617_RS15260. Rhea 17940; KEGG R01016; MetaNetX MNXR101551.
- Reduced glutathione + methylglyoxal → (R)-S-lactoylglutathionate(1-) in the cytosol. Lactoylglutathione Lyase (EC 4.4.1.5), encoded by SD1617_RS23125. Rhea 19072; KEGG R02530; MetaNetX MNXR100355.
- Water + (R)-S-lactoylglutathionate(1-) → Reduced glutathione + proton + D-lactate in the cytosol. Hydroxyacylglutathione Hydrolase (EC 3.1.2.6), encoded by SD1617_RS17105. Rhea 25248; KEGG R01736; MetaNetX MNXR100353.
- 2 Ferricytochrome c + D-lactate → 2 Ferrocytochrome C + 2 proton + Pyruvate in the cytosol. D-Lactate dehydrogenase irreversible (EC 1.1.2.4, 1.1.2.5), encoded by SD1617_RS25635 or SD1617_RS21455. MetaNetX MNXR68632.
- D-lactate + Ubiquinone-8 → Pyruvate + Ubiquinol-8 in the cytosol. D-lactate dehydrogenase (EC 1.1.2.4), encoded by SD1617_RS21455 or SD1617_RS25635. MetaNetX MNXR69308.
- proton + Oxaloacetate + hydrogenphosphate ⇌ Carbon dioxide + Water + Phosphoenolpyruvate in the cytosol. phosphoenolpyruvate carboxylase, reversible (EC 4.1.1.31), encoded by SD1617_RS01660. MetaNetX MNXR4381.